One subsystem of Acaryochloris_sp__CCMEE_5410_SEED_model (sandialabs/RetSynth), a genome-scale metabolic model of Acaryochloris sp. CCMEE 5410: 3 reactions and 1 gene.
The model file names no subsystems; reactions are grouped by the subsystem or pathway that their identifiers have in BiGG, VMH, KEGG or MetaCyc, so a group may be only a fragment of its pathway.

1. Geranylgeranyl-diphosphate:geranylgeranyl-diphosphate, EC 2.5.1.32
   2 Geranylgeranyl diphosphate -> PPi + Prephytoene diphosphate  (cytosol_0)
   Genes: kb|g.735.peg.4392

2. prephytoene diphosphate:geranylgeranyl-diphosphate, EC 2.5.1.32
   Prephytoene diphosphate -> Phytoene + PPi  (cytosol_0)
   Genes: kb|g.735.peg.4392

3. prephytoene diphosphate:geranylgeranyl-diphosphate, EC 2.5.1.32
   Prephytoene diphosphate -> 15-cis-Phytoene + PPi  (cytosol_0)
   Genes: kb|g.735.peg.4392

Subsystem: Carotenoid biosynthesis